One subsystem of Path2Models BMID000000141740, a genome-scale metabolic model of Catenulispora acidiphila (strain DSM 44928 / NRRL B-24433 / NBRC 102108 / JCM 14897): 33 reactions and 122 genes.
The model assigns no subsystems; reactions are grouped by the KEGG pathway of their KEGG reaction, so a group may be only a fragment of its pathway. Arrows are two-way because the pipeline did not curate directions.

reaction | equation | compartment | EC | gene rule | PMID
Succinate:CoA ligase (ADP-forming) | ADP + phosphate + succinyl-CoA(5-) <-> CoA + succinate(2-) + ATP | intracellular | 6.2.1.4, 6.2.1.5 | Caci_7986 or Caci_7987 | -
Succinate:(acceptor) oxidoreductase | H(+) + succinate(2-) + FAD <-> H(+) + FADH2 + fumarate(2-) | intracellular | 1.3.5.1, 1.3.99.1 | Caci_0384 or Caci_0385 or Caci_0386 or Caci_0746 or Caci_0747 or Caci_0769 or Caci_0770 or Caci_0771 or Caci_0772 or Caci_2093 | -
(S)-malate hydro-lyase (fumarate-forming) | H2O + fumarate(2-) <-> (S)-malate | intracellular | 4.2.1.2 | Caci_0713 or Caci_7115 or MetaCyc_GI6Z_7157_MONOMER | -
(S)-malate:NAD+ oxidoreductase | H(+) + NADH(2-) + oxaloacetate <-> NAD(+) + (S)-malate | intracellular | 1.1.1.299, 1.1.1.37, 1.1.1.38 | Caci_7973 or MetaCyc_GI6Z_1023_MONOMER or MetaCyc_GI6Z_2224_MONOMER or MetaCyc_GI6Z_8026_MONOMER | -
succinyl-CoA:malate CoA-transferase | succinyl-CoA(5-) + (S)-malate <-> (S)-malyl-CoA + succinate(2-) | intracellular | 2.8.3.- | Caci_7986 or Caci_7987 | -
(S)-3-Hydroxybutanoyl-CoA:NAD+ oxidoreductase | H(+) + NADH(2-) + acetoacetyl-CoA(4-) <-> (S)-3-hydroxybutanoyl-CoA(4-) + NAD(+) | intracellular | 1.1.1.157, 1.1.1.211, 1.1.1.35 | Caci_5261 or Caci_1224 or Caci_1237 or Caci_4529 or Caci_6184 or Caci_7013 or Caci_7440 | -
(S)-3-Hydroxybutanoyl-CoA hydro-lyase | H2O + crotonoyl-CoA(4-) <-> (S)-3-hydroxybutanoyl-CoA(4-) | intracellular | 4.2.1.-, 4.2.1.116, 4.2.1.17, 4.2.1.55 | Caci_1381 or Caci_4435 or Caci_5261 or Caci_5303 or Caci_6186 or MetaCyc_GI6Z_1159_MONOMER or MetaCyc_GI6Z_1293_MONOMER or MetaCyc_GI6Z_1396_MONOMER or MetaCyc_GI6Z_2299_MONOMER or MetaCyc_GI6Z_2622_MONOMER or MetaCyc_GI6Z_4465_MONOMER or MetaCyc_GI6Z_5259_MONOMER or MetaCyc_GI6Z_5333_MONOMER or MetaCyc_GI6Z_5556_MONOMER or MetaCyc_GI6Z_6225_MONOMER or MetaCyc_GI6Z_7988_MONOMER or MetaCyc_GI6Z_7997_MONOMER or MetaCyc_GI6Z_8820_MONOMER or MetaCyc_GI6Z_8826_MONOMER or MetaCyc_GI6Z_8924_MONOMER | -
5-methyltetrahydrofolate:NAD+ oxidoreductase | H(+) + NADH(2-) + (6R)-5,10-methylenetetrahydrofolate <-> 5-methyltetrahydrofolate(2-) + NAD(+) | intracellular | 1.5.1.20 | Caci_1572 or MetaCyc_GI6Z_1053_MONOMER or MetaCyc_GI6Z_1592_MONOMER | -
isocitrate hydro-lyase (cis-aconitate-forming) | H2O + cis-aconitate(3-) <-> isocitrate(3-) | intracellular | 4.2.1.3 | Caci_1786 or Caci_4177 | -
Isocitrate:NADP+ oxidoreductase (decarboxylating) | CO(2) + 2-oxoglutarate + NADPH <-> NADP(+) + isocitrate(3-) | intracellular | 1.1.1.42 | Caci_7976 | -
3-oxopropanoate:NADP+ oxidoreductase (CoA-malonylating) | H(+) + malonyl-CoA(5-) + NADPH <-> CoA + 3-oxopropanoate + NADP(+) | intracellular | 1.2.1.-, 1.2.1.18, 1.2.1.75 | Caci_7087 | -
5,10-methylenetetrahydrofolate:NADP+ oxidoreductase | (6R)-5,10-methylenetetrahydrofolate + NADP(+) <-> (6R)-5,10-methenyltetrahydrofolate + NADPH | intracellular | 1.5.1.5 | Caci_7979 or Caci_8052 or MetaCyc_GI6Z_8105_MONOMER | -
5,10-Methenyltetrahydrofolate 5-hydrolase (decyclizing) | H2O + (6R)-5,10-methenyltetrahydrofolate <-> H(+) + 10-formyltetrahydrofolate(2-) | intracellular | 3.5.4.9, 6.3.4.3 | Caci_7979 or Caci_8052 or MetaCyc_GI6Z_8032_MONOMER | -
Formate:tetrahydrofolate ligase (ADP-forming) | ATP + formate + (6S)-5,6,7,8-tetrahydrofolate <-> 10-formyltetrahydrofolate(2-) + ADP + phosphate | intracellular | 3.5.4.9, 6.3.4.3 | Caci_7980 or Caci_7981 or MetaCyc_GI6Z_8105_MONOMER or MetaCyc_GI6Z_8032_MONOMER | -
formate:NADP+ oxidoreductase | formate + NADP(+) <-> CO(2) + NADPH | intracellular | 1.2.1.2, 1.2.1.43 | Caci_0423 or Caci_7398 or MetaCyc_GI6Z_7443_MONOMER | -
2-oxoglutarate:ferredoxin oxidoreductase (decarboxylating) | 2 H(+) + CO(2) + 2 reduced ferredoxin + succinyl-CoA(5-) <-> CoA + 2 oxidized ferredoxin + 2-oxoglutarate | intracellular | 1.2.7.3 | Caci_7671 or Caci_7672 or Caci_0806 or Caci_1829 or Caci_1830 or Caci_2479 or Caci_4568 or Caci_7565 | -
carbon-monoxide,water:ferredoxin oxidoreductase | CO(2) + reduced ferredoxin <-> oxidized ferredoxin + H2O + carbon monoxide(1+) | intracellular | 1.2.7.4 | Caci_1871 or Caci_1872 or Caci_4735 | -
pyruvate:ferredoxin 2-oxidoreductase (CoA-acetylating) | H(+) + CO(2) + reduced ferredoxin + acetyl-CoA(4-) <-> CoA + oxidized ferredoxin + pyruvate | intracellular | 1.2.7.-, 1.2.7.1 | Caci_0091 or Caci_0092 or Caci_0093 or Caci_0806 or Caci_1557 or Caci_1830 or Caci_2479 or Caci_3259 or Caci_3260 or Caci_4568 or Caci_5068 or Caci_5069 or Caci_5230 or Caci_6169 or Caci_6170 or Caci_6171 | -
ATP:pyruvate,phosphate phosphotransferase | pyruvate + ATP + phosphate <-> H(+) + diphosphate(3-) + AMP + phosphoenolpyruvate | intracellular | 2.7.9.1 | Caci_7028 or MetaCyc_GI6Z_7069_MONOMER | -
phosphate:oxaloacetate carboxy-lyase (adding phosphate;phosphoenolpyruvate-forming) | H(+) + oxaloacetate + phosphate <-> CO(2) + H2O + phosphoenolpyruvate | intracellular | 4.1.1.31 | Caci_0178 or Caci_0734 | -
ATP:pyruvate,water phosphotransferase | H2O + pyruvate + ATP <-> 2 H(+) + AMP + phosphoenolpyruvate + phosphate | intracellular | 2.7.9.2 | Caci_5699 | -
Acetate:CoA ligase (AMP-forming) | diphosphate(3-) + AMP + acetyl-CoA(4-) <-> CoA + acetate + ATP | intracellular | 6.2.1.1 | Caci_0067 or Caci_4507 or MetaCyc_GI6Z_69_MONOMER or MetaCyc_GI6Z_4537_MONOMER | -
ATP:acetate phosphotransferase | acetyl phosphate(2-) + ADP <-> acetate + ATP | intracellular | 2.7.2.1, 2.7.2.15 | Caci_6196 or MetaCyc_GI6Z_6235_MONOMER | -
Pyruvate:carbon-dioxide ligase (ADP-forming) | pyruvate + ATP + bicarbonate <-> H(+) + oxaloacetate + ADP + phosphate | intracellular | 6.4.1.1 | - | -
acetyl-CoA:oxaloacetate C-acetyltransferase [(pro-S)-carboxymethyl-forming, ADP-phosphorylating] | CoA + citrate + ATP <-> acetyl-CoA(4-) + oxaloacetate + ADP + phosphate | intracellular | 2.3.3.8, 4.1.3.6 | Caci_2128 or Caci_6150 or Caci_8787 or Caci_7769 | -
Acetyl-CoA:acetyl-CoA C-acetyltransferase | CoA + acetoacetyl-CoA(4-) <-> 2 acetyl-CoA(4-) | intracellular | 2.3.1.16, 2.3.1.9 | Caci_0639 or Caci_1259 or Caci_1370 or Caci_1568 or Caci_3092 or Caci_5262 or Caci_5352 | -
Acetyl-CoA:carbon-dioxide ligase (ADP-forming) | H(+) + malonyl-CoA(5-) + ADP + phosphate <-> acetyl-CoA(4-) + ATP + bicarbonate | intracellular | 6.4.1.2 | Caci_1091 or Caci_1092 or Caci_1093 or Caci_0809 or Caci_3538 | -
Propanoyl-CoA:carbon-dioxide ligase (ADP-forming) | H(+) + (S)-methylmalonyl-CoA(5-) + ADP + phosphate <-> ATP + bicarbonate + propionyl-CoA(4-) | intracellular | 6.4.1.3 | Caci_0821 or Caci_4434 | -
acetyl-CoA:phosphate acetyltransferase | CoA + acetyl phosphate(2-) <-> acetyl-CoA(4-) + phosphate | intracellular | 2.3.1.8 | Caci_6197 or MetaCyc_GI6Z_5552_MONOMER or MetaCyc_GI6Z_6236_MONOMER | -
citrate hydro-lyase (cis-aconitate-forming) | H2O + cis-aconitate(3-) <-> citrate | intracellular | 4.2.1.3, 4.2.1.4 | Caci_1786 or Caci_4177 or MetaCyc_GI6Z_1806_MONOMER or MetaCyc_GI6Z_4207_MONOMER | -
(R)-Methylmalonyl-CoA CoA-carbonylmutase | succinyl-CoA(5-) <-> (R)-methylmalonyl-CoA(5-) | intracellular | 5.4.99.2 | Caci_0774 or Caci_1274 or Caci_7994 | -
Methylmalonyl-CoA epimerase | (R)-methylmalonyl-CoA(5-) <-> (S)-methylmalonyl-CoA(5-) | intracellular | 5.1.99.1 | Caci_1258 | -
3-Hydroxypropionyl-CoA hydro-lyase | H2O + acryloyl-CoA(4-) <-> 3-hydroxypropanoyl-CoA(4-) | intracellular | 4.2.1.116, 4.2.1.17 | Caci_1381 or Caci_4435 or Caci_5261 or Caci_5303 or Caci_6186 | -

Subsystem: Carbon fixation pathways in prokaryotes